Terpenoid backbone biosynthesis in an organism or community that the file does not name
Subsystem of NL_bin_23_pep (JianfengLiu1/Biohydrogen_GEMs_iMeta), a genome-scale metabolic model of an organism or community that the file does not name. It holds 3 reactions and 2 genes.
The model file names no subsystems; reactions are grouped by the subsystem or pathway that their identifiers have in BiGG, VMH, KEGG or MetaCyc, so a group may be only a fragment of its pathway.

1. MECDPDH4E
   2-C-methyl-D-erythritol 2,4-cyclodiphosphate + Reduced ferredoxin + H+ <=> Oxidized ferredoxin + 1-hydroxy-2-methyl-2-(E)-butenyl 4-diphosphate + H2O  (cytosol)
   Genes: NL_bin_23_GM001328

2. MVNOR
   CoA + (R)-mevalonate + NAD+ => 3 H+ + Hydroxymethylglutaryl CoA + NADH  (cytosol)

3. Hydroxymethylglutaryl-CoA lyase, EC 4.1.3.4
   Hydroxymethylglutaryl CoA => Acetoacetate + Acetyl-CoA  (cytosol)
   Genes: NL_bin_23_GM000752

Genes: NL_bin_23_GM000752, NL_bin_23_GM001328